ecYeastGEM_Std (SysBioChalmers/workshops): Fatty acid biosynthesis
Organism: Saccharomyces cerevisiae S288C
100 reactions and 13 genes.

- acetyl-CoA [mitochondrion] + ATP [mitochondrion] + bicarbonate [mitochondrion] + 2.354e-05 prot_P32874 [cytoplasm] → ADP [mitochondrion] + H+ [mitochondrion] + malonyl-CoA [mitochondrion] + phosphate [mitochondrion]. acetyl-Coa carboxylase (No1), encoded by HFA1 [YMR207C].
- malonyl-CoA [mitochondrion] + ACP1 [mitochondrion] + 2.7778e-06 prot_P32463 [cytoplasm] + 2.7778e-06 prot_Q12283 [cytoplasm] → carboxyacetyl-ACP [mitochondrion] + coenzyme A [mitochondrion]. malonyl-CoA-ACP transacylase (No1), encoded by ACP1 [YKL192C] and MCT1 [YOR221C].
- acetyl-ACP [mitochondrion] + carboxyacetyl-ACP [mitochondrion] + H+ [mitochondrion] + 5.0413e-07 prot_P32463 [cytoplasm] + 5.0413e-07 prot_P39525 [cytoplasm] → carbon dioxide [mitochondrion] + ACP1 [mitochondrion] + acetoacetyl-ACP [mitochondrion]. B-ketoacyl-ACP synthase (acetoacetyl-ACP) (No1), encoded by CEM1 [YER061C] and ACP1 [YKL192C].
- H+ [mitochondrion] + NADPH [mitochondrion] + acetoacetyl-ACP [mitochondrion] + 2.3641e-06 prot_P35731 [cytoplasm] → NADP(+) [mitochondrion] + 3-hydroxybutanoyl-ACP [mitochondrion]. 3-oxoacyl-ACP reductase (3-hydroxybutanoyl-ACP) (No1), encoded by OAR1 [YKL055C].
- carboxyacetyl-ACP [mitochondrion] + H+ [mitochondrion] + butanoyl-ACP [mitochondrion] + 5.0413e-07 prot_P32463 [cytoplasm] + 5.0413e-07 prot_P39525 [cytoplasm] → carbon dioxide [mitochondrion] + ACP1 [mitochondrion] + 3-oxo-hexanoyl-ACP [mitochondrion]. B-ketoacyl-ACP synthase (3-oxo-hexanoyl-ACP) (No1), encoded by CEM1 [YER061C] and ACP1 [YKL192C].
- H+ [mitochondrion] + NADPH [mitochondrion] + 3-oxo-hexanoyl-ACP [mitochondrion] + 2.3641e-06 prot_P35731 [cytoplasm] → NADP(+) [mitochondrion] + 3-hydroxyhexanoyl-ACP [mitochondrion]. 3-oxoacyl-ACP reductase (3-hydroxyhexanoyl-ACP) (No1), encoded by OAR1 [YKL055C].
- carboxyacetyl-ACP [mitochondrion] + H+ [mitochondrion] + hexanoyl-ACP [mitochondrion] + 5.0413e-07 prot_P32463 [cytoplasm] + 5.0413e-07 prot_P39525 [cytoplasm] → carbon dioxide [mitochondrion] + ACP1 [mitochondrion] + 3-oxo-octanoyl-ACP [mitochondrion]. B-ketoacyl-ACP synthase (3-oxo-octanoyl-ACP) (No1), encoded by CEM1 [YER061C] and ACP1 [YKL192C].
- H+ [mitochondrion] + NADPH [mitochondrion] + 3-oxo-octanoyl-ACP [mitochondrion] + 2.3641e-06 prot_P35731 [cytoplasm] → NADP(+) [mitochondrion] + 3-hydroxyoctanoyl-ACP [mitochondrion]. 3-oxoacyl-ACP reductase (3-hydroxyoctanoyl-ACP) (No1), encoded by OAR1 [YKL055C].
- carboxyacetyl-ACP [mitochondrion] + coenzyme A [mitochondrion] + 0.00023148 prot_P32463 [cytoplasm] + 0.00023148 prot_Q12283 [cytoplasm] → malonyl-CoA [mitochondrion] + ACP1 [mitochondrion]. malonyl-CoA-ACP transacylase (reversible) (No1), encoded by ACP1 [YKL192C] and MCT1 [YOR221C].
- acetyl-CoA + ATP + bicarbonate + 0.00022584 prot_P48445 + 8.5022e-06 prot_Q00955 → ADP + H+ + malonyl-CoA + phosphate in the cytoplasm. acetyl-CoA carboxylase, reaction (No1), encoded by BPL1 [YDL141W] and ACC1 [YNR016C].
- acetyl-CoA + 21 H+ + 7 malonyl-CoA + 14 NADPH + 0.00017854 prot_P07149 + 0.00017854 prot_P19097 → 7 carbon dioxide + 7 coenzyme A + 7 H2O + 14 NADP(+) + palmitoyl-CoA in the cytoplasm. fatty-acyl-CoA synthase (n-C16:0CoA) (No1), encoded by FAS1 [YKL182W] and FAS2 [YPL231W].
- acetyl-CoA + 24 H+ + 8 malonyl-CoA + 16 NADPH + 0.000204045 prot_P07149 + 0.000204045 prot_P19097 → 8 carbon dioxide + 8 coenzyme A + 8 H2O + 16 NADP(+) + stearoyl-CoA in the cytoplasm. fatty-acyl-CoA synthase (n-C18:0CoA) (No1), encoded by FAS1 [YKL182W] and FAS2 [YPL231W].
- ATP [peroxisome] + coenzyme A [peroxisome] + decanoate [peroxisome] + 0.0095785 prot_P39518 [cytoplasm] → AMP [peroxisome] + decanoyl-CoA [peroxisome] + diphosphate [peroxisome]. fatty-acid--CoA ligase (decanoate) (No1), encoded by FAA2 [YER015W].
- AMP [peroxisome] + decanoyl-CoA [peroxisome] + diphosphate [peroxisome] + 0.00079271 prot_P39518 [cytoplasm] → ATP [peroxisome] + coenzyme A [peroxisome] + decanoate [peroxisome]. fatty-acid--CoA ligase (decanoate) (reversible) (No1), encoded by FAA2 [YER015W].
- ATP [peroxisome] + coenzyme A [peroxisome] + laurate [peroxisome] + 0.0095785 prot_P39518 [cytoplasm] → AMP [peroxisome] + diphosphate [peroxisome] + lauroyl-CoA [peroxisome]. fatty-acid--CoA ligase (dodecanoate) (No1), encoded by FAA2 [YER015W].
- AMP [peroxisome] + diphosphate [peroxisome] + lauroyl-CoA [peroxisome] + 0.00079271 prot_P39518 [cytoplasm] → ATP [peroxisome] + coenzyme A [peroxisome] + laurate [peroxisome]. fatty-acid--CoA ligase (dodecanoate) (reversible) (No1), encoded by FAA2 [YER015W].
- ATP [peroxisome] + coenzyme A [peroxisome] + palmitate [peroxisome] + 0.0095785 prot_P39518 [cytoplasm] → AMP [peroxisome] + diphosphate [peroxisome] + palmitoyl-CoA [peroxisome]. fatty-acid--CoA ligase (hexadecanoate) (No1), encoded by FAA2 [YER015W].
- AMP [peroxisome] + diphosphate [peroxisome] + palmitoyl-CoA [peroxisome] + 0.00079271 prot_P39518 [cytoplasm] → ATP [peroxisome] + coenzyme A [peroxisome] + palmitate [peroxisome]. fatty-acid--CoA ligase (hexadecanoate) (reversible) (No1), encoded by FAA2 [YER015W].
- ATP [peroxisome] + coenzyme A [peroxisome] + octanoate [peroxisome] + 0.0095785 prot_P39518 [cytoplasm] → AMP [peroxisome] + diphosphate [peroxisome] + octanoyl-CoA [peroxisome]. fatty-acid--CoA ligase (octanoate) (No1), encoded by FAA2 [YER015W].
- AMP [peroxisome] + diphosphate [peroxisome] + octanoyl-CoA [peroxisome] + 0.00079271 prot_P39518 [cytoplasm] → ATP [peroxisome] + coenzyme A [peroxisome] + octanoate [peroxisome]. fatty-acid--CoA ligase (octanoate) (reversible) (No1), encoded by FAA2 [YER015W].
- ATP [peroxisome] + coenzyme A [peroxisome] + myristate [peroxisome] + 0.0095785 prot_P39518 [cytoplasm] → AMP [peroxisome] + diphosphate [peroxisome] + myristoyl-CoA [peroxisome]. fatty-acid--CoA ligase (tetradecanoate) (No1), encoded by FAA2 [YER015W].
- AMP [peroxisome] + diphosphate [peroxisome] + myristoyl-CoA [peroxisome] + 0.00079271 prot_P39518 [cytoplasm] → ATP [peroxisome] + coenzyme A [peroxisome] + myristate [peroxisome]. fatty-acid--CoA ligase (tetradecanoate) (reversible) (No1), encoded by FAA2 [YER015W].
- coenzyme A [endoplasmic reticulum membrane] + ATP [endoplasmic reticulum membrane] + laurate [endoplasmic reticulum membrane] + 0.0095785 prot_P30624 [cytoplasm] → lauroyl-CoA [endoplasmic reticulum membrane] + AMP [endoplasmic reticulum membrane] + diphosphate [endoplasmic reticulum membrane]. fatty-acid--CoA ligase (dodecanoate), ER membrane (No1), encoded by FAA1 [YOR317W].
- lauroyl-CoA [endoplasmic reticulum membrane] + AMP [endoplasmic reticulum membrane] + diphosphate [endoplasmic reticulum membrane] + 0.00079271 prot_P30624 [cytoplasm] → coenzyme A [endoplasmic reticulum membrane] + ATP [endoplasmic reticulum membrane] + laurate [endoplasmic reticulum membrane]. fatty-acid--CoA ligase (dodecanoate), ER membrane (reversible) (No1), encoded by FAA1 [YOR317W].
- coenzyme A + ATP + myristate → pmet_r_2195 in the endoplasmic reticulum membrane. fatty-acid--CoA ligase (tetradecanoate), ER membrane (arm), encoded by FAA4 [YMR246W] or FAA1 [YOR317W].
- pmet_r_2195 [endoplasmic reticulum membrane] + 0.0095785 prot_P47912 [cytoplasm] → myristoyl-CoA [endoplasmic reticulum membrane] + AMP [endoplasmic reticulum membrane] + diphosphate [endoplasmic reticulum membrane]. fatty-acid--CoA ligase (tetradecanoate), ER membrane (No1), encoded by FAA4 [YMR246W].
- myristoyl-CoA + AMP + diphosphate → pmet_r_2195_REV in the endoplasmic reticulum membrane. fatty-acid--CoA ligase (tetradecanoate), ER membrane (reversible) (arm), encoded by FAA4 [YMR246W] or FAA1 [YOR317W].
- 0.00079271 prot_P47912 [cytoplasm] + pmet_r_2195_REV [endoplasmic reticulum membrane] → coenzyme A [endoplasmic reticulum membrane] + ATP [endoplasmic reticulum membrane] + myristate [endoplasmic reticulum membrane]. fatty-acid--CoA ligase (tetradecanoate), ER membrane (reversible) (No1), encoded by FAA4 [YMR246W].
- 0.00079271 prot_P30624 [cytoplasm] + pmet_r_2195_REV [endoplasmic reticulum membrane] → coenzyme A [endoplasmic reticulum membrane] + ATP [endoplasmic reticulum membrane] + myristate [endoplasmic reticulum membrane]. fatty-acid--CoA ligase (tetradecanoate), ER membrane (reversible) (No2), encoded by FAA1 [YOR317W].
- 0.0095785 prot_P30624 [cytoplasm] + pmet_r_2195 [endoplasmic reticulum membrane] → myristoyl-CoA [endoplasmic reticulum membrane] + AMP [endoplasmic reticulum membrane] + diphosphate [endoplasmic reticulum membrane]. fatty-acid--CoA ligase (tetradecanoate), ER membrane (No2), encoded by FAA1 [YOR317W].
- coenzyme A + ATP + palmitate → pmet_r_2196 in the endoplasmic reticulum membrane. fatty-acid--CoA ligase (hexadecanoate), ER membrane (arm), encoded by FAA4 [YMR246W] or FAA1 [YOR317W].
- 0.0095785 prot_P47912 [cytoplasm] + pmet_r_2196 [endoplasmic reticulum membrane] → palmitoyl-CoA [endoplasmic reticulum membrane] + AMP [endoplasmic reticulum membrane] + diphosphate [endoplasmic reticulum membrane]. fatty-acid--CoA ligase (hexadecanoate), ER membrane (No1), encoded by FAA4 [YMR246W].
- palmitoyl-CoA + AMP + diphosphate → pmet_r_2196_REV in the endoplasmic reticulum membrane. fatty-acid--CoA ligase (hexadecanoate), ER membrane (reversible) (arm), encoded by FAA4 [YMR246W] or FAA1 [YOR317W].
- 0.00079271 prot_P47912 [cytoplasm] + pmet_r_2196_REV [endoplasmic reticulum membrane] → coenzyme A [endoplasmic reticulum membrane] + ATP [endoplasmic reticulum membrane] + palmitate [endoplasmic reticulum membrane]. fatty-acid--CoA ligase (hexadecanoate), ER membrane (reversible) (No1), encoded by FAA4 [YMR246W].
- 0.00079271 prot_P30624 [cytoplasm] + pmet_r_2196_REV [endoplasmic reticulum membrane] → coenzyme A [endoplasmic reticulum membrane] + ATP [endoplasmic reticulum membrane] + palmitate [endoplasmic reticulum membrane]. fatty-acid--CoA ligase (hexadecanoate), ER membrane (reversible) (No2), encoded by FAA1 [YOR317W].
- 0.0095785 prot_P30624 [cytoplasm] + pmet_r_2196 [endoplasmic reticulum membrane] → palmitoyl-CoA [endoplasmic reticulum membrane] + AMP [endoplasmic reticulum membrane] + diphosphate [endoplasmic reticulum membrane]. fatty-acid--CoA ligase (hexadecanoate), ER membrane (No2), encoded by FAA1 [YOR317W].
- coenzyme A + ATP + palmitoleate → pmet_r_2197 in the endoplasmic reticulum membrane. fatty-acid--CoA ligase (hexadecenoate), ER membrane (arm), encoded by FAA4 [YMR246W] or FAA1 [YOR317W].
- 0.0095785 prot_P47912 [cytoplasm] + pmet_r_2197 [endoplasmic reticulum membrane] → palmitoleoyl-CoA(4-) [endoplasmic reticulum membrane] + AMP [endoplasmic reticulum membrane] + diphosphate [endoplasmic reticulum membrane]. fatty-acid--CoA ligase (hexadecenoate), ER membrane (No1), encoded by FAA4 [YMR246W].
- palmitoleoyl-CoA(4-) + AMP + diphosphate → pmet_r_2197_REV in the endoplasmic reticulum membrane. fatty-acid--CoA ligase (hexadecenoate), ER membrane (reversible) (arm), encoded by FAA4 [YMR246W] or FAA1 [YOR317W].
- 0.00079271 prot_P47912 [cytoplasm] + pmet_r_2197_REV [endoplasmic reticulum membrane] → coenzyme A [endoplasmic reticulum membrane] + ATP [endoplasmic reticulum membrane] + palmitoleate [endoplasmic reticulum membrane]. fatty-acid--CoA ligase (hexadecenoate), ER membrane (reversible) (No1), encoded by FAA4 [YMR246W].
- 0.00079271 prot_P30624 [cytoplasm] + pmet_r_2197_REV [endoplasmic reticulum membrane] → coenzyme A [endoplasmic reticulum membrane] + ATP [endoplasmic reticulum membrane] + palmitoleate [endoplasmic reticulum membrane]. fatty-acid--CoA ligase (hexadecenoate), ER membrane (reversible) (No2), encoded by FAA1 [YOR317W].
- 0.0095785 prot_P30624 [cytoplasm] + pmet_r_2197 [endoplasmic reticulum membrane] → palmitoleoyl-CoA(4-) [endoplasmic reticulum membrane] + AMP [endoplasmic reticulum membrane] + diphosphate [endoplasmic reticulum membrane]. fatty-acid--CoA ligase (hexadecenoate), ER membrane (No2), encoded by FAA1 [YOR317W].
- coenzyme A + ATP + stearate → pmet_r_2198 in the endoplasmic reticulum membrane. fatty-acid--CoA ligase (octadecanoate), ER membrane (arm), encoded by FAA4 [YMR246W] or FAA1 [YOR317W].
- 0.0095785 prot_P47912 [cytoplasm] + pmet_r_2198 [endoplasmic reticulum membrane] → stearoyl-CoA [endoplasmic reticulum membrane] + AMP [endoplasmic reticulum membrane] + diphosphate [endoplasmic reticulum membrane]. fatty-acid--CoA ligase (octadecanoate), ER membrane (No1), encoded by FAA4 [YMR246W].
- stearoyl-CoA + AMP + diphosphate → pmet_r_2198_REV in the endoplasmic reticulum membrane. fatty-acid--CoA ligase (octadecanoate), ER membrane (reversible) (arm), encoded by FAA4 [YMR246W] or FAA1 [YOR317W].
- 0.00079271 prot_P47912 [cytoplasm] + pmet_r_2198_REV [endoplasmic reticulum membrane] → coenzyme A [endoplasmic reticulum membrane] + ATP [endoplasmic reticulum membrane] + stearate [endoplasmic reticulum membrane]. fatty-acid--CoA ligase (octadecanoate), ER membrane (reversible) (No1), encoded by FAA4 [YMR246W].
- 0.00079271 prot_P30624 [cytoplasm] + pmet_r_2198_REV [endoplasmic reticulum membrane] → coenzyme A [endoplasmic reticulum membrane] + ATP [endoplasmic reticulum membrane] + stearate [endoplasmic reticulum membrane]. fatty-acid--CoA ligase (octadecanoate), ER membrane (reversible) (No2), encoded by FAA1 [YOR317W].
- 0.0095785 prot_P30624 [cytoplasm] + pmet_r_2198 [endoplasmic reticulum membrane] → stearoyl-CoA [endoplasmic reticulum membrane] + AMP [endoplasmic reticulum membrane] + diphosphate [endoplasmic reticulum membrane]. fatty-acid--CoA ligase (octadecanoate), ER membrane (No2), encoded by FAA1 [YOR317W].
- coenzyme A + ATP + oleate → pmet_r_2199 in the endoplasmic reticulum membrane. fatty-acid--CoA ligase (octadecenoate), ER membrane (arm), encoded by FAA4 [YMR246W] or FAA1 [YOR317W].
- 0.0095785 prot_P47912 [cytoplasm] + pmet_r_2199 [endoplasmic reticulum membrane] → oleoyl-CoA [endoplasmic reticulum membrane] + AMP [endoplasmic reticulum membrane] + diphosphate [endoplasmic reticulum membrane]. fatty-acid--CoA ligase (octadecenoate), ER membrane (No1), encoded by FAA4 [YMR246W].
- oleoyl-CoA + AMP + diphosphate → pmet_r_2199_REV in the endoplasmic reticulum membrane. fatty-acid--CoA ligase (octadecenoate), ER membrane (reversible) (arm), encoded by FAA4 [YMR246W] or FAA1 [YOR317W].
- 0.00079271 prot_P47912 [cytoplasm] + pmet_r_2199_REV [endoplasmic reticulum membrane] → coenzyme A [endoplasmic reticulum membrane] + ATP [endoplasmic reticulum membrane] + oleate [endoplasmic reticulum membrane]. fatty-acid--CoA ligase (octadecenoate), ER membrane (reversible) (No1), encoded by FAA4 [YMR246W].
- 0.00079271 prot_P30624 [cytoplasm] + pmet_r_2199_REV [endoplasmic reticulum membrane] → coenzyme A [endoplasmic reticulum membrane] + ATP [endoplasmic reticulum membrane] + oleate [endoplasmic reticulum membrane]. fatty-acid--CoA ligase (octadecenoate), ER membrane (reversible) (No2), encoded by FAA1 [YOR317W].
- 0.0095785 prot_P30624 [cytoplasm] + pmet_r_2199 [endoplasmic reticulum membrane] → oleoyl-CoA [endoplasmic reticulum membrane] + AMP [endoplasmic reticulum membrane] + diphosphate [endoplasmic reticulum membrane]. fatty-acid--CoA ligase (octadecenoate), ER membrane (No2), encoded by FAA1 [YOR317W].
- coenzyme A [lipid particle] + ATP [lipid particle] + laurate [lipid particle] + 0.0095785 prot_P30624 [cytoplasm] → diphosphate [lipid particle] + AMP [lipid particle] + lauroyl-CoA [lipid particle]. fatty-acid--CoA ligase (dodecanoate), lipid particle (No1), encoded by FAA1 [YOR317W].
- diphosphate [lipid particle] + AMP [lipid particle] + lauroyl-CoA [lipid particle] + 0.00079271 prot_P30624 [cytoplasm] → coenzyme A [lipid particle] + ATP [lipid particle] + laurate [lipid particle]. fatty-acid--CoA ligase (dodecanoate), lipid particle (reversible) (No1), encoded by FAA1 [YOR317W].
- coenzyme A + ATP + myristate → pmet_r_2201 in the lipid particle. fatty-acid--CoA ligase (tetradecanoate), lipid particle (arm), encoded by FAA4 [YMR246W] or FAA1 [YOR317W].
- 0.0095785 prot_P47912 [cytoplasm] + pmet_r_2201 [lipid particle] → diphosphate [lipid particle] + AMP [lipid particle] + myristoyl-CoA [lipid particle]. fatty-acid--CoA ligase (tetradecanoate), lipid particle (No1), encoded by FAA4 [YMR246W].
- diphosphate + AMP + myristoyl-CoA → pmet_r_2201_REV in the lipid particle. fatty-acid--CoA ligase (tetradecanoate), lipid particle (reversible) (arm), encoded by FAA4 [YMR246W] or FAA1 [YOR317W].
- 0.00079271 prot_P47912 [cytoplasm] + pmet_r_2201_REV [lipid particle] → coenzyme A [lipid particle] + ATP [lipid particle] + myristate [lipid particle]. fatty-acid--CoA ligase (tetradecanoate), lipid particle (reversible) (No1), encoded by FAA4 [YMR246W].
- 0.00079271 prot_P30624 [cytoplasm] + pmet_r_2201_REV [lipid particle] → coenzyme A [lipid particle] + ATP [lipid particle] + myristate [lipid particle]. fatty-acid--CoA ligase (tetradecanoate), lipid particle (reversible) (No2), encoded by FAA1 [YOR317W].
- 0.0095785 prot_P30624 [cytoplasm] + pmet_r_2201 [lipid particle] → diphosphate [lipid particle] + AMP [lipid particle] + myristoyl-CoA [lipid particle]. fatty-acid--CoA ligase (tetradecanoate), lipid particle (No2), encoded by FAA1 [YOR317W].
- coenzyme A + ATP + palmitate → pmet_r_2202 in the lipid particle. fatty-acid--CoA ligase (hexadecanoate), lipid particle (arm), encoded by FAA4 [YMR246W] or FAA1 [YOR317W].
- 0.0095785 prot_P47912 [cytoplasm] + pmet_r_2202 [lipid particle] → diphosphate [lipid particle] + AMP [lipid particle] + palmitoyl-CoA [lipid particle]. fatty-acid--CoA ligase (hexadecanoate), lipid particle (No1), encoded by FAA4 [YMR246W].
- diphosphate + AMP + palmitoyl-CoA → pmet_r_2202_REV in the lipid particle. fatty-acid--CoA ligase (hexadecanoate), lipid particle (reversible) (arm), encoded by FAA4 [YMR246W] or FAA1 [YOR317W].
- 0.00079271 prot_P47912 [cytoplasm] + pmet_r_2202_REV [lipid particle] → coenzyme A [lipid particle] + ATP [lipid particle] + palmitate [lipid particle]. fatty-acid--CoA ligase (hexadecanoate), lipid particle (reversible) (No1), encoded by FAA4 [YMR246W].
- 0.00079271 prot_P30624 [cytoplasm] + pmet_r_2202_REV [lipid particle] → coenzyme A [lipid particle] + ATP [lipid particle] + palmitate [lipid particle]. fatty-acid--CoA ligase (hexadecanoate), lipid particle (reversible) (No2), encoded by FAA1 [YOR317W].
- 0.0095785 prot_P30624 [cytoplasm] + pmet_r_2202 [lipid particle] → diphosphate [lipid particle] + AMP [lipid particle] + palmitoyl-CoA [lipid particle]. fatty-acid--CoA ligase (hexadecanoate), lipid particle (No2), encoded by FAA1 [YOR317W].
- coenzyme A + ATP + palmitoleate → pmet_r_2203 in the lipid particle. fatty-acid--CoA ligase (hexadecenoate), lipid particle (arm), encoded by FAA4 [YMR246W] or FAA1 [YOR317W].
- 0.0095785 prot_P47912 [cytoplasm] + pmet_r_2203 [lipid particle] → diphosphate [lipid particle] + AMP [lipid particle] + palmitoleoyl-CoA(4-) [lipid particle]. fatty-acid--CoA ligase (hexadecenoate), lipid particle (No1), encoded by FAA4 [YMR246W].
- diphosphate + AMP + palmitoleoyl-CoA(4-) → pmet_r_2203_REV in the lipid particle. fatty-acid--CoA ligase (hexadecenoate), lipid particle (reversible) (arm), encoded by FAA4 [YMR246W] or FAA1 [YOR317W].
- 0.00079271 prot_P47912 [cytoplasm] + pmet_r_2203_REV [lipid particle] → coenzyme A [lipid particle] + ATP [lipid particle] + palmitoleate [lipid particle]. fatty-acid--CoA ligase (hexadecenoate), lipid particle (reversible) (No1), encoded by FAA4 [YMR246W].
- 0.00079271 prot_P30624 [cytoplasm] + pmet_r_2203_REV [lipid particle] → coenzyme A [lipid particle] + ATP [lipid particle] + palmitoleate [lipid particle]. fatty-acid--CoA ligase (hexadecenoate), lipid particle (reversible) (No2), encoded by FAA1 [YOR317W].
- 0.0095785 prot_P30624 [cytoplasm] + pmet_r_2203 [lipid particle] → diphosphate [lipid particle] + AMP [lipid particle] + palmitoleoyl-CoA(4-) [lipid particle]. fatty-acid--CoA ligase (hexadecenoate), lipid particle (No2), encoded by FAA1 [YOR317W].
- coenzyme A + ATP + stearate → pmet_r_2204 in the lipid particle. fatty-acid--CoA ligase (octadecanoate), lipid particle (arm), encoded by FAA4 [YMR246W] or FAA1 [YOR317W].
- 0.0095785 prot_P47912 [cytoplasm] + pmet_r_2204 [lipid particle] → diphosphate [lipid particle] + AMP [lipid particle] + stearoyl-CoA [lipid particle]. fatty-acid--CoA ligase (octadecanoate), lipid particle (No1), encoded by FAA4 [YMR246W].
- diphosphate + AMP + stearoyl-CoA → pmet_r_2204_REV in the lipid particle. fatty-acid--CoA ligase (octadecanoate), lipid particle (reversible) (arm), encoded by FAA4 [YMR246W] or FAA1 [YOR317W].
- 0.00079271 prot_P47912 [cytoplasm] + pmet_r_2204_REV [lipid particle] → coenzyme A [lipid particle] + ATP [lipid particle] + stearate [lipid particle]. fatty-acid--CoA ligase (octadecanoate), lipid particle (reversible) (No1), encoded by FAA4 [YMR246W].
- 0.00079271 prot_P30624 [cytoplasm] + pmet_r_2204_REV [lipid particle] → coenzyme A [lipid particle] + ATP [lipid particle] + stearate [lipid particle]. fatty-acid--CoA ligase (octadecanoate), lipid particle (reversible) (No2), encoded by FAA1 [YOR317W].
- 0.0095785 prot_P30624 [cytoplasm] + pmet_r_2204 [lipid particle] → diphosphate [lipid particle] + AMP [lipid particle] + stearoyl-CoA [lipid particle]. fatty-acid--CoA ligase (octadecanoate), lipid particle (No2), encoded by FAA1 [YOR317W].
- coenzyme A + ATP + oleate → pmet_r_2205 in the lipid particle. fatty-acid--CoA ligase (octadecenoate), lipid particle (arm), encoded by FAA4 [YMR246W] or FAA1 [YOR317W].
- 0.0095785 prot_P47912 [cytoplasm] + pmet_r_2205 [lipid particle] → diphosphate [lipid particle] + AMP [lipid particle] + oleoyl-CoA [lipid particle]. fatty-acid--CoA ligase (octadecenoate), lipid particle (No1), encoded by FAA4 [YMR246W].
- diphosphate + AMP + oleoyl-CoA → pmet_r_2205_REV in the lipid particle. fatty-acid--CoA ligase (octadecenoate), lipid particle (reversible) (arm), encoded by FAA4 [YMR246W] or FAA1 [YOR317W].
- 0.00079271 prot_P47912 [cytoplasm] + pmet_r_2205_REV [lipid particle] → coenzyme A [lipid particle] + ATP [lipid particle] + oleate [lipid particle]. fatty-acid--CoA ligase (octadecenoate), lipid particle (reversible) (No1), encoded by FAA4 [YMR246W].
- 0.00079271 prot_P30624 [cytoplasm] + pmet_r_2205_REV [lipid particle] → coenzyme A [lipid particle] + ATP [lipid particle] + oleate [lipid particle]. fatty-acid--CoA ligase (octadecenoate), lipid particle (reversible) (No2), encoded by FAA1 [YOR317W].
- 0.0095785 prot_P30624 [cytoplasm] + pmet_r_2205 [lipid particle] → diphosphate [lipid particle] + AMP [lipid particle] + oleoyl-CoA [lipid particle]. fatty-acid--CoA ligase (octadecenoate), lipid particle (No2), encoded by FAA1 [YOR317W].
- ATP [peroxisome] + coenzyme A [peroxisome] + palmitoleate [peroxisome] + 0.0095785 prot_P39518 [cytoplasm] → AMP [peroxisome] + diphosphate [peroxisome] + palmitoleoyl-CoA(4-) [peroxisome]. fatty-acid--CoA ligase (hexadecenoate), peroxisome (No1), encoded by FAA2 [YER015W].
- AMP [peroxisome] + diphosphate [peroxisome] + palmitoleoyl-CoA(4-) [peroxisome] + 0.00079271 prot_P39518 [cytoplasm] → ATP [peroxisome] + coenzyme A [peroxisome] + palmitoleate [peroxisome]. fatty-acid--CoA ligase (hexadecenoate), peroxisome (reversible) (No1), encoded by FAA2 [YER015W].
- ATP [peroxisome] + coenzyme A [peroxisome] + stearate [peroxisome] + 0.0095785 prot_P39518 [cytoplasm] → AMP [peroxisome] + diphosphate [peroxisome] + stearoyl-CoA [peroxisome]. fatty-acid--CoA ligase (octadecanoate), peroxisome (No1), encoded by FAA2 [YER015W].
- AMP [peroxisome] + diphosphate [peroxisome] + stearoyl-CoA [peroxisome] + 0.00079271 prot_P39518 [cytoplasm] → ATP [peroxisome] + coenzyme A [peroxisome] + stearate [peroxisome]. fatty-acid--CoA ligase (octadecanoate), peroxisome (reversible) (No1), encoded by FAA2 [YER015W].
- ATP [peroxisome] + coenzyme A [peroxisome] + oleate [peroxisome] + 0.0095785 prot_P39518 [cytoplasm] → AMP [peroxisome] + diphosphate [peroxisome] + oleoyl-CoA [peroxisome]. fatty-acid--CoA ligase (octadecenoate), peroxisome (No1), encoded by FAA2 [YER015W].
- AMP [peroxisome] + diphosphate [peroxisome] + oleoyl-CoA [peroxisome] + 0.00079271 prot_P39518 [cytoplasm] → ATP [peroxisome] + coenzyme A [peroxisome] + oleate [peroxisome]. fatty-acid--CoA ligase (octadecenoate), peroxisome (reversible) (No1), encoded by FAA2 [YER015W].
- ATP [cell envelope] + coenzyme A [cell envelope] + arachidate [cell envelope] + 0.0095785 prot_P39002 [cytoplasm] → AMP [cell envelope] + diphosphate [cell envelope] + icosanoyl-CoA [cell envelope]. fatty-acid--CoA ligase (arachidate), cell envelope (No1), encoded by FAA3 [YIL009W].
- AMP [cell envelope] + diphosphate [cell envelope] + icosanoyl-CoA [cell envelope] + 0.00079271 prot_P39002 [cytoplasm] → ATP [cell envelope] + coenzyme A [cell envelope] + arachidate [cell envelope]. fatty-acid--CoA ligase (arachidate), cell envelope (reversible) (No1), encoded by FAA3 [YIL009W].
- ATP [cell envelope] + coenzyme A [cell envelope] + behenate [cell envelope] + 0.0095785 prot_P39002 [cytoplasm] → AMP [cell envelope] + diphosphate [cell envelope] + docosanoyl-CoA [cell envelope]. fatty-acid--CoA ligase (behenate), cell envelope (No1), encoded by FAA3 [YIL009W].
- AMP [cell envelope] + diphosphate [cell envelope] + docosanoyl-CoA [cell envelope] + 0.00079271 prot_P39002 [cytoplasm] → ATP [cell envelope] + coenzyme A [cell envelope] + behenate [cell envelope]. fatty-acid--CoA ligase (behenate), cell envelope (reversible) (No1), encoded by FAA3 [YIL009W].
- ATP [cell envelope] + coenzyme A [cell envelope] + lignoceric acid [cell envelope] + 0.0095785 prot_P39002 [cytoplasm] → AMP [cell envelope] + diphosphate [cell envelope] + tetracosanoyl-CoA [cell envelope]. fatty-acid--CoA ligase (lignoceric acid), cell envelope (No1), encoded by FAA3 [YIL009W].
- AMP [cell envelope] + diphosphate [cell envelope] + tetracosanoyl-CoA [cell envelope] + 0.00079271 prot_P39002 [cytoplasm] → ATP [cell envelope] + coenzyme A [cell envelope] + lignoceric acid [cell envelope]. fatty-acid--CoA ligase (lignoceric acid), cell envelope (reversible) (No1), encoded by FAA3 [YIL009W].
- ATP [cell envelope] + coenzyme A [cell envelope] + cerotic acid [cell envelope] + 0.0095785 prot_P39002 [cytoplasm] → AMP [cell envelope] + diphosphate [cell envelope] + hexacosanoyl-CoA [cell envelope]. fatty-acid--CoA ligase (cerotic acid), cell envelope (No1), encoded by FAA3 [YIL009W].
- AMP [cell envelope] + diphosphate [cell envelope] + hexacosanoyl-CoA [cell envelope] + 0.00079271 prot_P39002 [cytoplasm] → ATP [cell envelope] + coenzyme A [cell envelope] + cerotic acid [cell envelope]. fatty-acid--CoA ligase (cerotic acid), cell envelope (reversible) (No1), encoded by FAA3 [YIL009W].